One subsystem of iCHO2441 (HamedRst/GEM-engine), a genome-scale metabolic model of an organism or community that the file does not name: 646 reactions and 266 genes (part 2 of 4).
The model file names no subsystems; reactions are grouped by the subsystem or pathway that their identifiers have in BiGG, VMH, KEGG or MetaCyc, so a group may be only a fragment of its pathway.

143. B-alanine secretion via secretory vesicle (ATP driven)
   H2O [cytosol] + ATP(4-) [cytosol] + 3 beta-alanine [cytosol] -> H+ [cytosol] + ADP(3-) [cytosol] + phosphate [cytosol] + 3 beta-alanine [extracellular space]
   Genes: 100760747

144. bicarbonate transport (HCl/NaHCO3 exchange) (2 HCO3)
   H+ [cytosol] + Sodium (1+) [extracellular space] + 2 Bicarbonate [extracellular space] + Chloride [cytosol] <-> H+ [extracellular space] + 2 Bicarbonate [cytosol] + Sodium (1+) [cytosol] + Chloride [extracellular space]

145. chloride transport via formate countertransport
   Chloride [extracellular space] + 2 Formate [cytosol] -> Chloride [cytosol] + 2 Formate [extracellular space]
   Genes: 100755962 or 100760402

146. Na+-K+-Cl- cotransport (NH4+)
   Sodium (1+) [extracellular space] + 2 Chloride [extracellular space] + Ammonium [extracellular space] <-> Ammonium [cytosol] + Sodium (1+) [cytosol] + 2 Chloride [cytosol]
   Genes: 100761861 or 100769027

147. Na+-K+-Cl- cotransport
   Sodium (1+) [extracellular space] + 2 Chloride [extracellular space] + potassium [extracellular space] <-> Sodium (1+) [cytosol] + 2 Chloride [cytosol] + potassium [cytosol]
   Genes: 100761861 or 100769027

148. sulfate transport via chloride countertransport (2:2)
   2 Chloride [cytosol] + sulfate [extracellular space] -> 2 Chloride [extracellular space] + sulfate [cytosol]
   Genes: 103159861 or 100762932 or 100767475 or 100764091 or 100756633 or 100757714

149. chloride transport via formate countertransport (2:1)
   2 Chloride [extracellular space] + Formate [cytosol] -> 2 Chloride [cytosol] + Formate [extracellular space]
   Genes: 100760402

150. sulfate transport via chloride countertransport (2:1)
   Chloride [cytosol] + 2 sulfate [extracellular space] -> Chloride [extracellular space] + 2 sulfate [cytosol]
   Genes: 100760402

151. chloride transport via bicarbonate countertransport (2:1)
   Bicarbonate [cytosol] + 2 Chloride [extracellular space] -> Bicarbonate [extracellular space] + 2 Chloride [cytosol]
   Genes: 100757051 or 100758673

152. dehydroepiandrosterone sulfate transport via bicarbonate countertransport
   Bicarbonate [cytosol] + 3beta-hydroxyandrost-5-en-17-one 3-sulfate(1-) [extracellular space] <-> Bicarbonate [extracellular space] + 3beta-hydroxyandrost-5-en-17-one 3-sulfate(1-) [cytosol]
   Genes: 100771487 or 100774298 or 100771780 or 100763633

153. dheas intracellular transport
   3beta-hydroxyandrost-5-en-17-one 3-sulfate(1-) [endoplasmic reticulum] <-> 3beta-hydroxyandrost-5-en-17-one 3-sulfate(1-) [cytosol]

154. estradiol glucuronide transport via bicarbonate countertransport
   Bicarbonate [cytosol] + 17beta-estradiol 3-glucosiduronic acid [extracellular space] <-> Bicarbonate [extracellular space] + 17beta-estradiol 3-glucosiduronic acid [cytosol]
   Genes: 100774298

155. estrone 3-sulfate transport via bicarbonate countertransport
   Bicarbonate [cytosol] + estrone 3-sulfate(1-) [extracellular space] <-> Bicarbonate [extracellular space] + estrone 3-sulfate(1-) [cytosol]
   Genes: 100771487 or 100774298 or 100771780 or 100763633 or 100759262

156. glycocholate transport via bicarbonate countertransport
   Bicarbonate [cytosol] + glycocholic acid [extracellular space] <-> Bicarbonate [extracellular space] + glycocholic acid [cytosol]
   Genes: 100771487 or 100774298 or 100771780

157. ABC bile acid transporter
   H2O [cytosol] + ATP(4-) [cytosol] + glycocholic acid [cytosol] -> H+ [cytosol] + ADP(3-) [cytosol] + phosphate [cytosol] + glycocholic acid [extracellular space]
   Genes: 100767558 or 100762480

158. glycocholate transport via sodium cotransport
   2 Sodium (1+) [extracellular space] + glycocholic acid [extracellular space] -> 2 Sodium (1+) [cytosol] + glycocholic acid [cytosol]
   Genes: 100756998 or 100689396

159. bile acid intracellular transport
   glycocholic acid [extracellular space] <-> glycocholic acid [cytosol]
   Genes: 100753765 and 100751085

160. fatty acid electroneutral transport
   Sodium (1+) [cytosol] + adrenic acid; 7Z,10Z,13Z,16Z-docosatetraenoic acid [cytosol] <-> Sodium (1+) [extracellular space] + adrenic acid; 7Z,10Z,13Z,16Z-docosatetraenoic acid [extracellular space]
   Genes: 100752129 or 100765865 or 100774950 or 100754190 or 100765567 or 100774029

161. fatty acid transport via diffusion
   adrenic acid; 7Z,10Z,13Z,16Z-docosatetraenoic acid [extracellular space] <-> adrenic acid; 7Z,10Z,13Z,16Z-docosatetraenoic acid [cytosol]

162. Biotin transport via sodium symport
   H2O [cytosol] + ATP(4-) [cytosol] + 2 Sodium (1+) [extracellular space] + Biotin [extracellular space] -> H+ [cytosol] + ADP(3-) [cytosol] + phosphate [cytosol] + 2 Sodium (1+) [cytosol] + Biotin [cytosol]
   Genes: 100765026

163. fatty acid electroneutral transport
   Sodium (1+) [cytosol] + cervonic acid, C22:6 n-3 [cytosol] <-> Sodium (1+) [extracellular space] + cervonic acid, C22:6 n-3 [extracellular space]
   Genes: 100752129 or 100765865 or 100774950 or 100754190 or 100765567 or 100774029

164. fatty acid transport via diffusion
   cervonic acid, C22:6 n-3 [extracellular space] <-> cervonic acid, C22:6 n-3 [cytosol]

165. L-carnitine inward transport by Na+ symport
   Sodium (1+) [extracellular space] + L-Carnitine [extracellular space] -> Sodium (1+) [cytosol] + L-Carnitine [cytosol]
   Genes: 100755796 or 100753777

166. L-carnitine reversible transport
   L-Carnitine [extracellular space] <-> L-Carnitine [cytosol]
   Genes: 100755796

167. L-carnitine outward transport (H+ antiport)
   H+ [extracellular space] + L-Carnitine [cytosol] -> H+ [cytosol] + L-Carnitine [extracellular space]
   Genes: 100762019 or 100755213

168. fatty acid electroneutral transport
   Sodium (1+) [cytosol] + Lignocerate; Tetracosanoic acid [cytosol] <-> Sodium (1+) [extracellular space] + Lignocerate; Tetracosanoic acid [extracellular space]
   Genes: 100752129 or 100765865 or 100774950 or 100754190 or 100765567 or 100774029

169. fatty acid transport via diffusion
   Lignocerate; Tetracosanoic acid [extracellular space] <-> Lignocerate; Tetracosanoic acid [cytosol]
   Genes: 100754190

170. L-cysteine/L-glutamine Na-dependent exchange (Cys-L in)
   Sodium (1+) [extracellular space] + L-cysteine [extracellular space] + L-glutamine [cytosol] -> Sodium (1+) [cytosol] + L-cysteine [cytosol] + L-glutamine [extracellular space]
   Genes: 100763902

171. transport of L-Cysteine into the cell and efflux of L-Phenylalanine out of the cell by LAT2 on the basolateral surfaces of kidney and intestine and Amino Acid-Polyamine-Organocation (APC) TCDB:2.A.3.8.1
   L-cysteine [extracellular space] + L-phenylalanine [cytosol] <-> L-cysteine [cytosol] + L-phenylalanine [extracellular space]

172. L-cysteine transport via diffusion (extracellular to cytosol)
   L-cysteine [extracellular space] <-> L-cysteine [cytosol]

173. L-cysteine/L-glutamine Na-dependent exchange (Gln-L in)
   Sodium (1+) [extracellular space] + L-cysteine [cytosol] + L-glutamine [extracellular space] -> Sodium (1+) [cytosol] + L-cysteine [extracellular space] + L-glutamine [cytosol]
   Genes: 100763902

174. L-serine/L-cysteine Na-dependent exchange (Cys-L in)
   Sodium (1+) [extracellular space] + L-cysteine [extracellular space] + L-serine [cytosol] -> Sodium (1+) [cytosol] + L-cysteine [cytosol] + L-serine [extracellular space]
   Genes: 100689351 or 100763902

175. L-serine/L-cysteine Na-dependent exchange (Ser-L in)
   Sodium (1+) [extracellular space] + L-cysteine [cytosol] + L-serine [extracellular space] -> Sodium (1+) [cytosol] + L-cysteine [extracellular space] + L-serine [cytosol]
   Genes: 100689351 or 100763902

176. L-cysteine reversible transport via sodium symport
   Sodium (1+) [extracellular space] + L-cysteine [extracellular space] -> Sodium (1+) [cytosol] + L-cysteine [cytosol]
   Genes: 100769511 or 100689188 or 100769795 or 100751194 or 100758864 or 100769158 or 100762871 or 100762288

177. L-cysteine/L-threonine Na-dependent exchange (Thr-L in)
   Sodium (1+) [extracellular space] + L-cysteine [cytosol] + L-threonine [extracellular space] -> Sodium (1+) [cytosol] + L-cysteine [extracellular space] + L-threonine [cytosol]
   Genes: 100689351 or 100763902

178. L-cysteine/L-threonine Na-dependent exchange (Cys-L in)
   Sodium (1+) [extracellular space] + L-cysteine [extracellular space] + L-threonine [cytosol] -> Sodium (1+) [cytosol] + L-cysteine [cytosol] + L-threonine [extracellular space]
   Genes: 100689351 or 100763902

179. fatty acid electroneutral transport
   Sodium (1+) [cytosol] + Nervonate; cis-15-Tetracosenoate [cytosol] <-> Sodium (1+) [extracellular space] + Nervonate; cis-15-Tetracosenoate [extracellular space]
   Genes: 100752129 or 100765865 or 100774950 or 100754190 or 100765567 or 100774029

180. cytidine transport in via sodium symport
   Sodium (1+) [extracellular space] + Cytidine [extracellular space] -> Sodium (1+) [cytosol] + Cytidine [cytosol]
   Genes: 100751684 or 100774101

181. cytidine facilated transport in cytosol
   Cytidine [extracellular space] <-> Cytidine [cytosol]
   Genes: 100761966 or 100754792

182. D-fructose transport via sodium cotransport
   Sodium (1+) [extracellular space] + D-Fructose [extracellular space] <-> Sodium (1+) [cytosol] + D-Fructose [cytosol]
   Genes: 100758999 or 100750825

183. D-fructose transport in via uniport
   D-Fructose [extracellular space] <-> D-Fructose [cytosol]
   Genes: 100750908 or 100756706 or 100773299 or 100761956 or 100752981

184. galactose transport via sodium symport
   Sodium (1+) [extracellular space] + D-Galactose [extracellular space] <-> Sodium (1+) [cytosol] + D-Galactose [cytosol]
   Genes: 100767281

185. galactose transport (uniport)
   D-Galactose [extracellular space] <-> D-Galactose [cytosol]
   Genes: 100753506 or 100750908 or 100770570 or 100761956 or 100774864

186. D-galactose transport via proton symport
   2 H+ [extracellular space] + D-Galactose [extracellular space] <-> 2 H+ [cytosol] + D-Galactose [cytosol]
   Genes: 100767281

187. galactose transport via sodium symport
   2 Sodium (1+) [extracellular space] + D-Galactose [extracellular space] <-> 2 Sodium (1+) [cytosol] + D-Galactose [cytosol]
   Genes: 100767281

188. glucose transport via sodium symport
   Sodium (1+) [extracellular space] + D-glucose [extracellular space] <-> Sodium (1+) [cytosol] + D-glucose [cytosol]
   Genes: 100770888 or 100759273 or 100758999 or 100750825

189. D-glucose transport in via proton symport
   2 H+ [extracellular space] + D-glucose [extracellular space] <-> 2 H+ [cytosol] + D-glucose [cytosol]
   Genes: 100767281

190. glucose transport via sodium symport
   2 Sodium (1+) [extracellular space] + D-glucose [extracellular space] <-> 2 Sodium (1+) [cytosol] + D-glucose [cytosol]
   Genes: 100767281 or 100770888

191. Glutamine transport (Na, H coupled)
   H+ [cytosol] + 2 Sodium (1+) [extracellular space] + L-glutamine [extracellular space] <-> H+ [extracellular space] + 2 Sodium (1+) [cytosol] + L-glutamine [cytosol]
   Genes: 100767098 or 100754504

192. D-alanine/glutamine reversible exchange
   D-alanine [extracellular space] + L-glutamine [cytosol] <-> D-alanine [cytosol] + L-glutamine [extracellular space]
   Genes: 100689315 and 100769905

193. exit of D-alanine from the enterocytes
   D-alanine [cytosol] -> D-alanine [extracellular space]

194. D-alanine/glycine reversible exchange
   Glycine [cytosol] + D-alanine [extracellular space] <-> D-alanine [cytosol] + Glycine [extracellular space]
   Genes: 100689315 and 100769905

195. transport of Glycine into the cell coupled with co-transport with Sodium and counter transport with proton by SNAT5 transporter.
   H+ [cytosol] + Sodium (1+) [extracellular space] + Glycine [extracellular space] <-> H+ [extracellular space] + Sodium (1+) [cytosol] + Glycine [cytosol]
   Genes: 100767098

196. glycine reversible transport via proton symport
   H+ [extracellular space] + Glycine [extracellular space] <-> H+ [cytosol] + Glycine [cytosol]
   Genes: 100765800 or 100766093 or 100759799

197. Glycine secretion via secretory vesicle (ATP driven)
   H2O [cytosol] + ATP(4-) [cytosol] + 3 Glycine [cytosol] -> H+ [cytosol] + ADP(3-) [cytosol] + phosphate [cytosol] + 3 Glycine [extracellular space]
   Genes: 100760747

198. glycine transport via sodium symport
   Sodium (1+) [extracellular space] + Glycine [extracellular space] -> Sodium (1+) [cytosol] + Glycine [cytosol]
   Genes: 100769511 or 100689188 or 100769795 or 100751194 or 100758864 or 100769158 or 100762871 or 100762288 or 100761450 or 100774471

199. hydrolysis of leucylglycine, EC 3.4.11.1
   H2O + Leucylglycine <-> L-leucine + Glycine  (cytosol)

200. D-Serine/Glycine reversible exchange
   Glycine [cytosol] + D-serine [extracellular space] <-> Glycine [extracellular space] + D-serine [cytosol]
   Genes: 100689315 and 100769905

201. L-Serine/Glycine reversible exchange
   Glycine [cytosol] + L-serine [extracellular space] <-> Glycine [extracellular space] + L-serine [cytosol]
   Genes: 100689315 and 100769905

202. L-threonine/glycine reversible exchange
   Glycine [cytosol] + L-threonine [extracellular space] <-> Glycine [extracellular space] + L-threonine [cytosol]
   Genes: 100689315 and 100769905

203. L-threonine/L-glutamine Na-dependent exchange (Gln-L in)
   Sodium (1+) [extracellular space] + L-glutamine [extracellular space] + L-threonine [cytosol] -> Sodium (1+) [cytosol] + L-glutamine [cytosol] + L-threonine [extracellular space]
   Genes: 100763902

204. D-Serine/Glutamine reversible exchange
   L-glutamine [cytosol] + D-serine [extracellular space] <-> L-glutamine [extracellular space] + D-serine [cytosol]
   Genes: 100689315 and 100769905

205. Transport of L-Glutamine into the intestinal cells by ATB0 transporter
   2 Sodium (1+) [extracellular space] + Chloride [extracellular space] + L-glutamine [extracellular space] -> 2 Sodium (1+) [cytosol] + Chloride [cytosol] + L-glutamine [cytosol]
   Genes: 100751194

206. L-Serine/Glutamine reversible exchange
   L-glutamine [cytosol] + L-serine [extracellular space] <-> L-glutamine [extracellular space] + L-serine [cytosol]
   Genes: 100689315 and 100769905

207. L-serine/L-glutamine Na-dependent exchange (Gln-L in)
   Sodium (1+) [extracellular space] + L-glutamine [extracellular space] + L-serine [cytosol] -> Sodium (1+) [cytosol] + L-glutamine [cytosol] + L-serine [extracellular space]
   Genes: 100763902

208. L-serine/L-glutamine Na-dependent exchange (Ser-L in)
   Sodium (1+) [extracellular space] + L-glutamine [cytosol] + L-serine [extracellular space] -> Sodium (1+) [cytosol] + L-glutamine [extracellular space] + L-serine [cytosol]
   Genes: 100763902

209. L-glutamine reversible transport via sodium symport
   Sodium (1+) [extracellular space] + L-glutamine [extracellular space] -> Sodium (1+) [cytosol] + L-glutamine [cytosol]
   Genes: 100769511 or 100689188 or 100769795 or 100751194 or 100758864 or 100769158 or 100762871 or 100762288

210. L-threonine/glycine reversible exchange
   L-glutamine [cytosol] + L-threonine [extracellular space] <-> L-glutamine [extracellular space] + L-threonine [cytosol]
   Genes: 100689315 and 100769905

211. L-serine/L-threonine Na-dependent exchange (Ser-L in)
   Sodium (1+) [extracellular space] + L-serine [extracellular space] + L-threonine [cytosol] -> Sodium (1+) [cytosol] + L-serine [cytosol] + L-threonine [extracellular space]
   Genes: 100689351 or 100763902

212. Betaine transport (sodium symport) (2:1)
   2 Sodium (1+) [extracellular space] + glycine betaine [extracellular space] <-> 2 Sodium (1+) [cytosol] + glycine betaine [cytosol]
   Genes: 100752445

213. bicarbonate transport (Na/HCO3 2:1 cotransport)
   2 Sodium (1+) [extracellular space] + Bicarbonate [extracellular space] <-> Bicarbonate [cytosol] + 2 Sodium (1+) [cytosol]
   Genes: 100771517

214. chloride transport via bicarbonate countertransport
   2 Bicarbonate [cytosol] + Chloride [extracellular space] -> 2 Bicarbonate [extracellular space] + Chloride [cytosol]
   Genes: 100760402 or 100758673

215. bicarbonate transport (Na/HCO3 cotransport)
   Sodium (1+) [extracellular space] + Bicarbonate [extracellular space] <-> Bicarbonate [cytosol] + Sodium (1+) [cytosol]
   Genes: 100770901 or 100766143

216. leukotriene C4 transport via bicarbonate countertransport
   Bicarbonate [cytosol] + leukotriene C4(2-) [extracellular space] <-> Bicarbonate [extracellular space] + leukotriene C4(2-) [cytosol]
   Genes: 100774298

217. prostaglandin transport via bicarbonate countertransport
   Bicarbonate [cytosol] + prostaglandin D2(1-) [extracellular space] <-> Bicarbonate [extracellular space] + prostaglandin D2(1-) [cytosol]
   Genes: 100771580

218. prostaglandin transport via bicarbonate countertransport
   Bicarbonate [cytosol] + prostaglandin E1(1-) [extracellular space] <-> Bicarbonate [extracellular space] + prostaglandin E1(1-) [cytosol]
   Genes: 100760145 or 100771580

219. prostaglandin transport via bicarbonate countertransport
   Bicarbonate [cytosol] + prostaglandin E2(1-) [extracellular space] <-> Bicarbonate [extracellular space] + prostaglandin E2(1-) [cytosol]
   Genes: 100771487 or 100771780 or 100774298 or 100756146 or 100763633 or 100760145 or 100771580

220. Prostaglandin H2 transport
   Bicarbonate [cytosol] + prostaglandin H2(1-) [extracellular space] <-> Bicarbonate [extracellular space] + prostaglandin H2(1-) [cytosol]

221. Prostaglandin I2 transport
   Bicarbonate [cytosol] + prostaglandin I2(1-) [extracellular space] <-> Bicarbonate [extracellular space] + prostaglandin I2(1-) [cytosol]

222. taurocholate transport via bicarbonate countertransport
   Bicarbonate [cytosol] + taurocholic acid [extracellular space] <-> Bicarbonate [extracellular space] + taurocholic acid [cytosol]
   Genes: 100771487 or 100771780 or 100774298 or 100763633 or 100756146

223. T4 transport via bicarbonate countertransport
   Bicarbonate [cytosol] + L-thyroxine [extracellular space] <-> Bicarbonate [extracellular space] + L-thyroxine [cytosol]
   Genes: 100771487 or 100771780 or 100774298 or 100772065 or 100763633

224. T3 transport via bicarbonate countertransport
   Bicarbonate [cytosol] + 3,3',5-triiodo-L-thyronine [extracellular space] <-> Bicarbonate [extracellular space] + 3,3',5-triiodo-L-thyronine [cytosol]
   Genes: 100771487 or 100771780 or 100774298 or 100756146 or 100759262

225. T3 transport via facilitated diffusion
   3,3',5-triiodo-L-thyronine [extracellular space] <-> 3,3',5-triiodo-L-thyronine [cytosol]
   Genes: 100762444

226. T4 transport via facilitated diffusion
   L-thyroxine [extracellular space] <-> L-thyroxine [cytosol]
   Genes: 100762444

227. ABC bile acid transporter
   H2O [cytosol] + ATP(4-) [cytosol] + taurocholic acid [cytosol] -> H+ [cytosol] + ADP(3-) [cytosol] + phosphate [cytosol] + taurocholic acid [extracellular space]
   Genes: 100762480 or 100767558

228. taurocholate transport via sodium cotransport
   2 Sodium (1+) [extracellular space] + taurocholic acid [extracellular space] -> 2 Sodium (1+) [cytosol] + taurocholic acid [cytosol]
   Genes: 100756998 or 100689396 or 100770143

229. inositol transport via sodium symport
   Sodium (1+) [extracellular space] + myo-inositol [extracellular space] <-> Sodium (1+) [cytosol] + myo-inositol [cytosol]
   Genes: 100759273

230. inositol transport in via proton symport
   H+ [extracellular space] + myo-inositol [extracellular space] <-> H+ [cytosol] + myo-inositol [cytosol]
   Genes: 100750437

231. inositol transport via sodium symport
   2 Sodium (1+) [extracellular space] + myo-inositol [extracellular space] <-> 2 Sodium (1+) [cytosol] + myo-inositol [cytosol]
   Genes: 100758893

232. L-lactate reversible transport via sodium symport
   Sodium (1+) [extracellular space] + (S)-lactate [extracellular space] <-> Sodium (1+) [cytosol] + (S)-lactate [cytosol]
   Genes: 100773217

233. L-lactate reversible transport via proton symport
   H+ [extracellular space] + (S)-lactate [extracellular space] <-> H+ [cytosol] + (S)-lactate [cytosol]
   Genes: 100768407 or 100775004 or 100756769 or 100772122 or 100757367 or 100752961

234. L-lactate reversible transport via sodium symport
   2 Sodium (1+) [extracellular space] + (S)-lactate [extracellular space] <-> 2 Sodium (1+) [cytosol] + (S)-lactate [cytosol]
   Genes: 100773217 or 100760313

235. Transport of 15-Keto-Prostaglandin F2A, Lactate Antiport
   (S)-lactate [extracellular space] + 15-Keto-prostaglandin F2alpha [cytosol] <-> (S)-lactate [cytosol] + 15-Keto-prostaglandin F2alpha [extracellular space]

236. D-mannose transport via sodium cotransport
   Sodium (1+) [extracellular space] + D-Mannose [extracellular space] <-> Sodium (1+) [cytosol] + D-Mannose [cytosol]
   Genes: 100758999 or 100750825

237. mannose transport (uniport)
   D-Mannose [extracellular space] <-> D-Mannose [cytosol]
   Genes: 100753506 or 100750908 or 100770570

238. Na+ / iodide cotransport
   2 Sodium (1+) [extracellular space] + iodide [extracellular space] <-> 2 Sodium (1+) [cytosol] + iodide [cytosol]
   Genes: 100753604

239. chloride transport via iodide countertransport
   Chloride [extracellular space] + 2 iodide [cytosol] -> Chloride [cytosol] + 2 iodide [extracellular space]
   Genes: 100757917

240. Iodide uniport
   iodide [extracellular space] <-> iodide [cytosol]
   Genes: 100773217

241. Na+/K+ exchanging ATPase, EC 3.6.3.9
   H2O [cytosol] + ATP(4-) [cytosol] + 3 Sodium (1+) [cytosol] + 2 potassium [extracellular space] -> H+ [cytosol] + ADP(3-) [cytosol] + phosphate [cytosol] + 3 Sodium (1+) [extracellular space] + 2 potassium [cytosol]
   Genes: (100760718 and 100758209) or (100760718 and 100763191) or (100760718 and 100763478) or (100760718 and 100771378) or (100757379 and 100758209) or (100757379 and 100763191) or (100757379 and 100763478) or (100757379 and 100771378) or (100765669 and 100758209) or (100765669 and 100763191) or (100765669 and 100763478) or (100765669 and 100771378)

242. Glutamate transport via Na, H symport and K antiport
   H+ [extracellular space] + 3 Sodium (1+) [extracellular space] + potassium [cytosol] + L-glutamate(1-) [extracellular space] -> H+ [cytosol] + 3 Sodium (1+) [cytosol] + L-glutamate(1-) [cytosol] + potassium [extracellular space]
   Genes: 100760895 or 100752285 or 100689464 or 100770833 or 100767052

243. L-cystine/L-glutamate exchanger
   L-glutamate(1-) [cytosol] + L-cystine [extracellular space] -> L-cystine [cytosol] + L-glutamate(1-) [extracellular space]
   Genes: 100764546 and 100689315

244. glutamate intake by system ASCT-1 transporter
   Sodium (1+) [extracellular space] + L-proline [cytosol] + L-glutamate(1-) [extracellular space] -> Sodium (1+) [cytosol] + L-glutamate(1-) [cytosol] + L-proline [extracellular space]
   Genes: 100689351

245. L-glutamate secretion via secretory vesicle (ATP driven), EC 3.6.3.21
   H2O [cytosol] + ATP(4-) [cytosol] + L-glutamate(1-) [cytosol] -> H+ [cytosol] + ADP(3-) [cytosol] + phosphate [cytosol] + L-glutamate(1-) [extracellular space]
   Genes: 100773912 or 100756172 or 100763319

246. Orotate-Glutamate Antiport
   L-glutamate(1-) [cytosol] + Orotate [extracellular space] <-> L-glutamate(1-) [extracellular space] + Orotate [cytosol]
   Genes: 100757046

247. sodium transport (uniport)
   Sodium (1+) [extracellular space] <-> Sodium (1+) [cytosol]
   Genes: 100767281 or 100753604

248. sodium proton antiporter (H:NA is 1:1)
   H+ [extracellular space] + Sodium (1+) [cytosol] <-> H+ [cytosol] + Sodium (1+) [extracellular space]
   Genes: 100755928 or 100757298 or 100689320 or 100757585 or 100766142 or 100768229 or 100769981 or 100759611 or 100761317 or 100755156 or 100766358

249. cytidine transport (1:2 Na/cytd cotransport)
   2 Sodium (1+) [extracellular space] + Cytidine [extracellular space] -> 2 Sodium (1+) [cytosol] + Cytidine [cytosol]
   Genes: 100758335

250. sodium/ammonium proton antiporter
   Sodium (1+) [cytosol] + Ammonium [extracellular space] <-> Ammonium [cytosol] + Sodium (1+) [extracellular space]
   Genes: 100755928 or 100757298 or 100689320 or 100757585

251. estrone-3-sulfate transport via sodium cotransport
   2 Sodium (1+) [extracellular space] + estrone 3-sulfate(1-) [extracellular space] -> 2 Sodium (1+) [cytosol] + estrone 3-sulfate(1-) [cytosol]
   Genes: 100756998

252. Norepinephrine reversible transport in via sodium symport (1:2)
   2 Sodium (1+) [extracellular space] + Norepinephrine [extracellular space] <-> 2 Sodium (1+) [cytosol] + Norepinephrine [cytosol]
   Genes: 100773003

253. phosphate transport in/out via Na+ symporter
   1.5 Sodium (1+) [extracellular space] + phosphate [extracellular space] <-> phosphate [cytosol] + 1.5 Sodium (1+) [cytosol]
   Genes: 100689023

254. phosphate transport in/out via two Na+ symporter
   2 Sodium (1+) [extracellular space] + phosphate [extracellular space] <-> phosphate [cytosol] + 2 Sodium (1+) [cytosol]
   Genes: 100773189 or 100689023 or 100689025

255. Proline transport (sodium symport) (2:1)
   2 Sodium (1+) [extracellular space] + L-proline [extracellular space] <-> 2 Sodium (1+) [cytosol] + L-proline [cytosol]
   Genes: 100764967

256. pyruvate transport via sodium symport
   2 Sodium (1+) [extracellular space] + pyruvate [extracellular space] <-> pyruvate [cytosol] + 2 Sodium (1+) [cytosol]
   Genes: 100773217 or 100760313

257. Utilized transport
   phosphate [cytosol] + Sodium (1+) [cytosol] <-> phosphate [endoplasmic reticulum] + Sodium (1+) [endoplasmic reticulum]

258. selenate transport via sodium symport
   3 Sodium (1+) [extracellular space] + selenate [extracellular space] <-> 3 Sodium (1+) [cytosol] + selenate [cytosol]
   Genes: 100757983

259. Serine transport (Na, H coupled)
   H+ [cytosol] + 2 Sodium (1+) [extracellular space] + L-serine [extracellular space] <-> H+ [extracellular space] + 2 Sodium (1+) [cytosol] + L-serine [cytosol]
   Genes: 100767098

260. sulfate transport via sodium symport
   2 Sodium (1+) [extracellular space] + sulfate [extracellular space] <-> 2 Sodium (1+) [cytosol] + sulfate [cytosol]
   Genes: 100771284

261. sulfate transport via sodium symport
   3 Sodium (1+) [extracellular space] + sulfate [extracellular space] <-> 3 Sodium (1+) [cytosol] + sulfate [cytosol]
   Genes: 100757983

262. Seratonin reversible transport in via sodium symport/potassium antiport (1:2)
   2 Sodium (1+) [extracellular space] + 2 potassium [cytosol] + serotonin(1+) [extracellular space] <-> 2 Sodium (1+) [cytosol] + serotonin(1+) [cytosol] + 2 potassium [extracellular space]
   Genes: 100754706

263. succinate transport via sodium symport
   2 Sodium (1+) [extracellular space] + Succinate [extracellular space] <-> 2 Sodium (1+) [cytosol] + Succinate [cytosol]
   Genes: 100767335 or 100750672 or 100754900

264. succinate transport via sodium symport
   3 Sodium (1+) [extracellular space] + Succinate [extracellular space] <-> 3 Sodium (1+) [cytosol] + Succinate [cytosol]
   Genes: 100750672 or 100767335

265. taurine transport (sodium symport) (2:1)
   2 Sodium (1+) [extracellular space] + Taurine; 2-aminoethanesulfonic acid [extracellular space] <-> 2 Sodium (1+) [cytosol] + Taurine; 2-aminoethanesulfonic acid [cytosol]
   Genes: 100765478

266. thiosulfate transport via sodium symport
   3 Sodium (1+) [extracellular space] + thiosulfate(2-) [extracellular space] <-> 3 Sodium (1+) [cytosol] + thiosulfate(2-) [cytosol]
   Genes: 100757983

267. butyrate transport by SMCT1
   Sodium (1+) [extracellular space] + butyrate [extracellular space] <-> Sodium (1+) [cytosol] + butyrate [cytosol]
   Genes: 100773217

268. Butyrate transport via proton symport, reversible
   H+ [extracellular space] + butyrate [extracellular space] <-> H+ [cytosol] + butyrate [cytosol]
   Genes: 100775004

269. Transport of 3Alpha, 7Alpha, 12Alpha-Trihydroxy-5Beta-Cholestanoate, Sodium Symport
   Sodium (1+) [cytosol] + 3alpha,7alpha,12alpha-Trihydroxy-5beta-cholestanoate [cytosol] <-> Sodium (1+) [extracellular space] + 3alpha,7alpha,12alpha-Trihydroxy-5beta-cholestanoate [extracellular space]
   Genes: 100756998 or 100689396 or 100770143 or 100753263 or 100760229

270. transport of D-Galactose from extracellular space to cytosol of mucosal cells in small intestine
   H2O [cytosol] + ATP(4-) [cytosol] + 2 Sodium (1+) [extracellular space] + D-Galactose [extracellular space] -> H+ [cytosol] + ADP(3-) [cytosol] + phosphate [cytosol] + 2 Sodium (1+) [cytosol] + D-Galactose [cytosol]
   Genes: 100767281

271. Transport of 3Alpha, 7Alpha-Dihydroxy-5Beta-Cholestanate, Sodium Symport
   Sodium (1+) [cytosol] + 3alpha,7alpha-Dihydroxy-5beta-cholestanate [cytosol] <-> Sodium (1+) [extracellular space] + 3alpha,7alpha-Dihydroxy-5beta-cholestanate [extracellular space]
   Genes: 100756998 or 100689396 or 100770143 or 100753263 or 100760229

272. transport of D-glucose from extracellular space to cytosol of mucosal cells in small intestine
   H2O [cytosol] + ATP(4-) [cytosol] + 2 Sodium (1+) [extracellular space] + D-glucose [extracellular space] -> H+ [cytosol] + ADP(3-) [cytosol] + phosphate [cytosol] + 2 Sodium (1+) [cytosol] + D-glucose [cytosol]

273. guanosine transport in via sodium symport
   Sodium (1+) [extracellular space] + Guanosine [extracellular space] -> Sodium (1+) [cytosol] + Guanosine [cytosol]
   Genes: 100758335 or 100774101

274. guanosine facilated transport in cytosol
   Guanosine [extracellular space] <-> Guanosine [cytosol]
   Genes: 100761966 or 100754792

275. guanosine transport in via sodium (1:2) symport
   2 Sodium (1+) [extracellular space] + Guanosine [extracellular space] -> 2 Sodium (1+) [cytosol] + Guanosine [cytosol]
   Genes: 100758335

276. L-histidine transport in via sodium symport
   Sodium (1+) [extracellular space] + L-histidine [extracellular space] -> Sodium (1+) [cytosol] + L-histidine [cytosol]
   Genes: 100769511 or 100689188 or 100769795 or 100751194 or 100758864 or 100769158 or 100762871 or 100762288

277. L-homoserine via sodium symport
   Sodium (1+) [extracellular space] + L-homoserine [extracellular space] -> Sodium (1+) [cytosol] + L-homoserine [cytosol]
   Genes: 100689176 or 100771829 or 100772617

278. Transport of L-Isoleucine into the intestinal cells by ATB0 transporter
   2 Sodium (1+) [extracellular space] + Chloride [extracellular space] + L-isoleucine [extracellular space] -> 2 Sodium (1+) [cytosol] + Chloride [cytosol] + L-isoleucine [cytosol]
   Genes: 100751194

279. transport of L-Isoleucine by LAT1 in association with 4F2hc, across the apical surface of the memebranes and Amino Acid-Polyamine-Organocation (APC) TCDB:2.A.3.8.1
   L-leucine [cytosol] + L-isoleucine [extracellular space] <-> L-leucine [extracellular space] + L-isoleucine [cytosol]
   Genes: 100768667 and 100689315

280. transport of L-Isoleucine into the cell and efflux of L-Phenylalanine out of the cell by LAT2 on the basolateral surfaces of kidney and intestine and Amino Acid-Polyamine-Organocation (APC) TCDB:2.A.3.8.1
   L-phenylalanine [cytosol] + L-isoleucine [extracellular space] <-> L-phenylalanine [extracellular space] + L-isoleucine [cytosol]
   Genes: 100770731 and 100689315

Subsystem: Transport, extracellular